One subsystem of FigS1_workspace (cristalzucsd/Achromobacter_xylosoxidans), a genome-scale metabolic model of Achromobacter: 6 reactions.

Boundary reactions, cytosol, leaves the system: S-Adenosyl-4-methylthio-2-oxobutanoate; 5'-deoxyribose; Oxamate; Aminoacetaldehyde; P-Cresol; (2R,4S)-2-methyl-2,3,3,4-tetrahydroxytetrahydrofuran.

Subsystem: Intracellular demand